Arabidopsis (sysbiolux/ISB705MetabolicNetworkModeling): Starch and sucrose metabolism
Organism: Arabidopsis thaliana
32 reactions and 66 genes.
The model file names no subsystems; reactions are grouped by the subsystem or pathway that their identifiers have in BiGG, VMH, KEGG or MetaCyc, so a group may be only a fragment of its pathway.

- H2O_c + Maltose_c => 2 alpha-D-Glucose_c in the cytosol. glycosyl hydrolase family 31, located in endomembrane system, encoded by AT3G45940 or AT5G11720 or RSW3.
- H2O_c => D-Glucose in the cytosol. glycosyl hydrolase family 17 protein, encoded by BGL2.
- D-Fructose + UDP-glucose <=> Sucrose_c + UDP in the cytosol. sucrose synthase, putative / sucrose-UDP glucosyltransferase, putative, encoded by SUS4 or SUS1 or SUS2.
- H2O_c + Sucrose_c => alpha-D-Glucose_c + beta-D-Fructose_c in the cytosol. beta-fructosidase (BFRUCT4) / beta-fructofuranosidase / invertase, vacuolar, no gene assigned.
- ATP_c + beta-D-Fructose_c => ADP_c + beta-D-Fructose 6-phosphate in the cytosol. pfkB-type carbohydrate kinase family protein, encoded by AT1G06030 or HXK3 or AT1G66430 or HXK2 or AT2G31390 or AT3G59480 or AT4G10260 or HXK1 or HKL3 or AT5G51830.
- UDP-glucose + beta-D-Fructose 6-phosphate => Sucrose 6-phosphate + UDP in the cytosol. sucrose-phosphate synthase, putative, encoded by SPS1F.
- H2O_c + Sucrose 6-phosphate => alpha-D-Glucose 6-phosphate_c + beta-D-Fructose_c in the cytosol. beta-fructosidase (BFRUCT4) / beta-fructofuranosidase / invertase, vacuolar, encoded by ATBETAFRUCT4 or AT1G62660 or cwINV4 or ATBFRUCT1.
- UDP-glucose + alpha-D-Glucose 6-phosphate_c => UDP + alpha,alpha'-Trehalose 6-phosphate in the cytosol. glycosyl transferase family 20 protein / trehalose-phosphatase family protein, encoded by TPS7 or TPS2 or TPS3 or TPS1 or TPS4.
- H2O_c + alpha,alpha'-Trehalose 6-phosphate => Orthophosphate_c + alpha,alpha-Trehalose in the cytosol. glycosyl transferase family 20 protein / trehalose-phosphatase family protein, encoded by TPS7 or TPS2 or TPS3 or TPS1 or TPS4.
- H2O_c + alpha,alpha-Trehalose => 2 D-Glucose in the cytosol. glycosyl hydrolase family protein 37 / trehalase, putative, encoded by TRE1.
- H2O_c + Sucrose 6-phosphate => Orthophosphate_c + Sucrose_c in the cytosol. Sucrose-6-phosphate phosphohydrolase, no gene assigned.
- D-Glucoside + H2O_c => ROH + alpha-D-Glucose_c in the cytosol. glycosyl hydrolase family 3 protein, encoded by BXL2 or BGLU40 or BGLU15 or BGLU17 or BGLU44 or AT3G47000 or AT3G47050 or BGLU12 or BGLU13.
- H2O_c => D-Xylose_c in the cytosol. glycosyl hydrolase family 1 protein / beta-glucosidase, putative (BG1), encoded by ISA1 or BGLU27 or ISA3 or BGLU31 or BGLU32.
- Maltose_c => Amylose + Glucose in the cytosol. glycoside hydrolase family 77 protein, located in cytosol, encoded by DPE2 or DPE1.
- UDP-glucose => Cellulose_c + UDP in the cytosol. cellulose synthase, encoded by CESA9 or CESA10 or IRX1 or CESA1 or CESA2 or CEV1 or CESA5 or IRX3 or CESA4 or CESA6.
- 2 Cellulose_c + H2O_c => Cellobiose in the cytosol. glycosyl hydrolase family 9 protein, no gene assigned.
- Cellobiose + H2O_c => 2 beta-D-Glucose in the cytosol. glycosyl hydrolase family 3 protein, encoded by BXL2 or BGLU40 or BGLU15 or BGLU17 or BGLU44 or AT3G47000 or AT3G47050 or BGLU12 or BGLU13.
- Cellulose_c + H2O_c => beta-D-Glucose in the cytosol. glycosyl hydrolase family 3 protein, encoded by BXL2 or BGLU40 or BGLU15 or BGLU17 or BGLU44 or AT3G47000 or AT3G47050 or BGLU12 or BGLU13.
- Dextrin + H2O_c => 2 alpha-D-Glucose_c in the cytosol. glucoamylase, no gene assigned.
- UDP-glucuronate => CO2_c + UDP-D-xylose in the cytosol. UDP-glucuronate decarboxylase, no gene assigned.
- UDP-D-xylose => 1,4-beta-D-Xylan + UDP in the cytosol. 1,4-beta-D-xylan synthase, no gene assigned.
- 1,4-beta-D-Xylan + H2O_c => D-Xylose_c in the cytosol. xylan 1,4-beta-xylosidase, no gene assigned.
- H2O_p + Maltose_p => 2 alpha-D-Glucose_p in the plastid. alpha-xylosidase, putative; located in endomembrane system, encoded by AT3G45940 or AT5G11720 or RSW3.
- ATP_c + D-Glucose 1-phosphate <=> ADP-glucose + Pyrophosphate_c in the cytosol. glucose-1-phosphate adenylyltransferase, putative / ADP-glucose pyrophosphorylase, putative (APS2), encoded by APS2 or APL2 or APL3 or APL1 or ADG1.
- ADP-glucose + H2O_c => AMP_c + D-Glucose 1-phosphate in the cytosol. ADP-sugar diphosphatase, encoded by NF.
- ATP_p + D-Glucose 1-phosphate <=> ADP-glucose + Pyrophosphate_p in the plastid. glucose-1-phosphate adenylyltransferase, putative / ADP-glucose pyrophosphorylase, putative (APS2), encoded by APS2 or APL2 or APL3 or APL1 or ADG1.
- ADP-glucose => ADP_p + Amylose in the plastid. starch synthase, no gene assigned.
- 2 Amylose => Starch_p in the plastid. 1,4-alpha-glucan branching enzyme / starch branching enzyme class II (SBE2-1), encoded by SBE2.1 or SBE2.2.
- Starch_p => Dextrin in the plastid. alpha-amylase, AMY3, putative / 1,4-alpha-D-glucan glucanohydrolase, putative, encoded by AMY1.
- Starch_p => Maltose_p in the plastid. [matodextrin has been excluded, C unbalanced]beta-amylase (BMY1) / 1,4-alpha-D-glucan maltohydrolase, encoded by CT-BMY.
- Maltose_p => Amylose + Glucose in the plastid. glycosyl hydrolase family 77 (4-alpha-glucanotransferase); DPE1, chloroplastic, encoded by DPE2 or DPE1.
- Amylose + Orthophosphate_p => D-Glucose 1-phosphate in the plastid. glucan phosphorylase, putative, encoded by PHS1 or PHS2.

Genes: TRE1, BXL2, BGLU40, BGLU15, BGLU17, BGLU44, AT3G47000, AT3G47050, BGLU12, BGLU13, AT3G45940, AT5G11720, RSW3, BGL2, SPS1F, SUS4, SUS1, SUS2, APS2, APL2, APL3, APL1, ADG1, AMY1, SBE2.1, SBE2.2, PHS1, PHS2, CT-BMY, TPS7, TPS2, TPS3, TPS1, TPS4, AT1G06030, HXK3, AT1G66430, HXK2, AT2G31390, AT3G59480, AT4G10260, HXK1, HKL3, AT5G51830, ATBETAFRUCT4, AT1G62660, cwINV4, ATBFRUCT1, ISA1, BGLU27, ISA3, BGLU31, BGLU32, DPE2, DPE1, CESA9, CESA10, IRX1, CESA1, CESA2, CEV1, CESA5, IRX3, CESA4, CESA6, NF